L-aspartate degradation II (aerobic) in an organism or community that the file does not name
Subsystem of output (mishakula-group/BioEMMA_article), a genome-scale metabolic model of an organism or community that the file does not name. It holds 4 reactions and 3 genes.

reaction | equation | compartment | EC | gene rule | PMID
L-Glutamate:ammonia ligase (ADP-forming) | NH3 + ATP + L-Glutamate => Phosphate + H+ + ADP + L-Glutamine | cytosol | 6.3.1.2 | GJPNBCKF_03576 | -
L-Aspartate ammonia-lyase | L-Aspartate => NH3 + Fumarate | cytosol | 4.3.1.1 | GJPNBCKF_00382 or GJPNBCKF_01832 | -
glutamine synthetase, putative | NH3 + ATP + Undecaprenyl-diphospho-N-acetylmuramoyl-(N-acetylglucosamine)-L-alanyl-D-glutamyl-L-lysyl-D-alanyl-D-alanine => Phosphate + H+ + ADP + Undecaprenyl-diphospho-N-acetylmuramoyl-(N-acetylglucosamine)-L-alanyl-D-glutaminyl-L-lysyl-D-alanyl-D-alanine | cytosol | 6.3.1.2 | GJPNBCKF_03576 | -
glutamine synthetase, putative | NH3 + ATP + Undecaprenyl-diphospho-N-acetylmuramoyl--N-acetylglucosamine-L-ala-D-glu-meso-2-6-diaminopimeloyl-D-ala-D-ala => Phosphate + H+ + ADP + Undecaprenyl-diphospho-N-acetylmuramoyl-(N-acetylglucosamine)-L-alanyl-D-glutaminyl-meso-2,6-diaminopimeloyl-D-alanyl-D-alanine | cytosol | 6.3.1.2 | GJPNBCKF_03576 | -

Genes: GJPNBCKF_03576, GJPNBCKF_00382, GJPNBCKF_01832